One subsystem of VYCS01-draft (chinnyy/Gapseq_sponge_MAGs), a genome-scale metabolic model of an organism or community that the file does not name: 4 reactions and 3 genes.

reaction | equation | compartment | EC | gene rule | PMID
5-Methyltetrahydrofolate:L-homocysteine S-methyltransferase | Homocysteine + 5-Methyltetrahydrofolate → Tetrahydrofolate + L-Methionine | cytosol | 2.1.1.13 | contig_1_1406397_1404052 or contig_1_1407378_1405624 | -
5,10-methylenetetrahydrofolate:NADP+ oxidoreductase | NADP + 5-10-Methylenetetrahydrofolate ⇌ NADPH + 5-10-Methenyltetrahydrofolate | cytosol | 1.5.1.5 | contig_1_1402447_1403235 | -
5,10-Methenyltetrahydrofolate 5-hydrolase(decyclizing) | H2O + 5-10-Methenyltetrahydrofolate ⇌ H+ + 10-Formyltetrahydrofolate | cytosol | 3.5.4.9 | contig_1_1402447_1403235 | -
5-methyltetrahydropteroyltri-L-glutamate:L-selenohomocysteine Se-methyltransferase | Selenohomocysteine + 5-Methyltetrahydropteroyltri-L-glutamate ⇌ Tetrahydropteroyltri-L-glutamate + Selenomethionine | cytosol | 2.1.1.13 | contig_1_1406397_1404052 or contig_1_1407378_1405624 | -

Subsystem: N10-formyl-tetrahydrofolate biosynthesis